Pathway: Metabolic pathways - Staphylococcus aureus subsp. aureus Z172 (MRSA/VISA) (part 4 of 6)
KEGG pathway sauz01100
Organism: Staphylococcus aureus subsp. aureus Z172 (MRSA/VISA) (Prokaryotes > Bacteria > Bacilli > Staphylococcus)
Derived from the reference map by orthology, which does not show that the pathway is active here.

Acylglycerol degradation (module M00098, partly present):
(1) Triacylglycerol <=> 1,2-Diacyl-sn-glycerol. Triacylglycerol + H2O <=> 1,2-Diacyl-sn-glycerol + Fatty acid (R02250, EC 3.1.1.3). Catalysed by triacylglycerol lipase: SAZ172_0320, SAZ172_0321, lip (SAZ172_2790).
(2) 1,2-Diacyl-sn-glycerol <=> 1-Acylglycerol. 1,2-Diacyl-sn-glycerol + H2O <=> 1-Acylglycerol + Fatty acid (R02687, EC 3.1.1.3). Catalysed by triacylglycerol lipase: SAZ172_0320, SAZ172_0321, lip.
(3) 1-Acylglycerol <=> Glycerol. Reaction R01351. No gene is listed for this step.

Galactose degradation, Leloir pathway, galactose => alpha-D-glucose-1P (module M00632, partly present):
(1) D-Galactose <=> alpha-D-Galactose (R10619, EC 5.1.3.3). Catalysed by aldose 1-epimerase: SAZ172_2441.
(2) alpha-D-Galactose <=> alpha-D-Galactose 1-phosphate. Reaction R01092. No gene is listed for this step.
(3) alpha-D-Galactose 1-phosphate + UDP-glucose <=> UDP-alpha-D-galactose + D-Glucose 1-phosphate. Reaction R00955. No gene is listed for this step.
(4) UDP-alpha-D-galactose <=> UDP-glucose. UDP-glucose <=> UDP-alpha-D-galactose (R00291, EC 5.1.3.2). Catalysed by UDP-glucose 4-epimerase: SAZ172_0138.

Further reactions:
* (S)-3-Hydroxyhexadecanoyl-CoA <=> 3-Oxopalmitoyl-CoA. (S)-3-Hydroxyhexadecanoyl-CoA + NAD+ <=> 3-Oxopalmitoyl-CoA + NADH + H+ (R04737, EC 1.1.1.35). Catalysed by 3-hydroxyacyl-CoA dehydrogenase: fadB (SAZ172_0232).
* 3-Oxopalmitoyl-CoA <=> Tetradecanoyl-CoA + Acetyl-CoA. Tetradecanoyl-CoA + Acetyl-CoA <=> CoA + 3-Oxopalmitoyl-CoA (R03991, EC 2.3.1.16). Catalysed by acetyl-CoA acyltransferase: fadA.
* (S)-3-Hydroxytetradecanoyl-CoA <=> 3-Oxotetradecanoyl-CoA. (S)-3-Hydroxytetradecanoyl-CoA + NAD+ <=> 3-Oxotetradecanoyl-CoA + NADH (R04739, EC 1.1.1.35). Catalysed by 3-hydroxyacyl-CoA dehydrogenase: fadB.
* 3-Oxotetradecanoyl-CoA <=> Lauroyl-CoA + Acetyl-CoA. Lauroyl-CoA + Acetyl-CoA <=> CoA + 3-Oxotetradecanoyl-CoA (R03858, EC 2.3.1.16). Catalysed by acetyl-CoA acyltransferase: fadA.
* (S)-3-Hydroxydodecanoyl-CoA <=> 3-Oxododecanoyl-CoA. (S)-3-Hydroxydodecanoyl-CoA + NAD+ <=> 3-Oxododecanoyl-CoA + NADH + H+ (R04741, EC 1.1.1.35). Catalysed by 3-hydroxyacyl-CoA dehydrogenase: fadB.
* 3-Oxododecanoyl-CoA <=> Decanoyl-CoA + Acetyl-CoA. Decanoyl-CoA + Acetyl-CoA <=> CoA + 3-Oxododecanoyl-CoA (R04742, EC 2.3.1.16). Catalysed by acetyl-CoA acyltransferase: fadA.
* (S)-Hydroxydecanoyl-CoA <=> 3-Oxodecanoyl-CoA. (S)-Hydroxydecanoyl-CoA + NAD+ <=> 3-Oxodecanoyl-CoA + NADH + H+ (R04743, EC 1.1.1.35). Catalysed by 3-hydroxyacyl-CoA dehydrogenase: fadB.
* 3-Oxodecanoyl-CoA <=> Octanoyl-CoA + Acetyl-CoA. Octanoyl-CoA + Acetyl-CoA <=> CoA + 3-Oxodecanoyl-CoA (R03778, EC 2.3.1.16). Catalysed by acetyl-CoA acyltransferase: fadA.
* (S)-3-Hydroxyoctanoyl-CoA <=> 3-Oxooctanoyl-CoA. (S)-3-Hydroxyoctanoyl-CoA + NAD+ <=> 3-Oxooctanoyl-CoA + NADH + H+ (R04745, EC 1.1.1.35). Catalysed by 3-hydroxyacyl-CoA dehydrogenase: fadB.
* 3-Oxooctanoyl-CoA <=> Hexanoyl-CoA + Acetyl-CoA. Hexanoyl-CoA + Acetyl-CoA <=> CoA + 3-Oxooctanoyl-CoA (R04747, EC 2.3.1.16). Catalysed by acetyl-CoA acyltransferase: fadA.
* (S)-Hydroxyhexanoyl-CoA <=> 3-Oxohexanoyl-CoA. (S)-Hydroxyhexanoyl-CoA + NAD+ <=> 3-Oxohexanoyl-CoA + NADH + H+ (R04748, EC 1.1.1.35). Catalysed by 3-hydroxyacyl-CoA dehydrogenase: fadB.
* 3-Oxohexanoyl-CoA <=> Butanoyl-CoA + Acetyl-CoA. Acetyl-CoA + Butanoyl-CoA <=> CoA + 3-Oxohexanoyl-CoA (R01177, EC 2.3.1.16, 2.3.1.9). Catalysed by acetyl-CoA C-acetyltransferase: thl, SAZ172_0578; acetyl-CoA acyltransferase: fadA.
* (S)-3-Hydroxybutanoyl-CoA <=> Acetoacetyl-CoA. (S)-3-Hydroxybutanoyl-CoA + NAD+ <=> Acetoacetyl-CoA + NADH + H+ (R01975, EC 1.1.1.35). Catalysed by 3-hydroxyacyl-CoA dehydrogenase: fadB.
* Propenoyl-CoA <=> Propanoyl-CoA. Propanoyl-CoA + NADP+ <=> Propenoyl-CoA + NADPH + H+ (R00919, EC 1.3.1.-). Catalysed by acrylyl-CoA reductase (NADPH): SAZ172_2474.
* Catechol <=> 2-Hydroxymuconate semialdehyde. Catechol + Oxygen <=> 2-Hydroxymuconate semialdehyde (R00816, EC 1.13.11.2). Catalysed by catechol 2,3-dioxygenase: SAZ172_1197, SAZ172_2620.
* 2-Hydroxymuconate <=> gamma-Oxalocrotonate (R03966, EC 5.3.2.6). Catalysed by 4-oxalocrotonate tautomerase: SAZ172_1374.
* Acetaldehyde <=> Acetyl-CoA. Acetaldehyde + CoA + NAD+ <=> Acetyl-CoA + NADH + H+ (R00228, EC 1.2.1.10). Catalysed by acetaldehyde dehydrogenase / alcohol dehydrogenase: adhE (SAZ172_0158).
* 4-Methylcatechol <=> 2-Hydroxy-5-methyl-cis,cis-muconic semialdehyde. 4-Methylcatechol + Oxygen <=> 2-Hydroxy-5-methyl-cis,cis-muconic semialdehyde (R05295, EC 1.13.11.2). Catalysed by catechol 2,3-dioxygenase: SAZ172_1197, SAZ172_2620.
* 2-Hydroxy-5-methyl-cis,cis-muconate <=> 2-Oxo-5-methyl-cis-muconate (R05389, EC 5.3.2.6). Catalysed by 4-oxalocrotonate tautomerase: SAZ172_1374.
* 3-Oxo-OPC8-CoA <=> OPC6-CoA. OPC6-CoA + Acetyl-CoA <=> CoA + 3-Oxo-OPC8-CoA (R07891, EC 2.3.1.16). Catalysed by acetyl-CoA acyltransferase: fadA.
* 3-Oxo-OPC6-CoA <=> OPC4-CoA. OPC4-CoA + Acetyl-CoA <=> CoA + 3-Oxo-OPC6-CoA (R07895, EC 2.3.1.16). Catalysed by acetyl-CoA acyltransferase: fadA.
* 3-Oxo-OPC4-CoA <=> (+)-7-Isojasmonic acid CoA. (+)-7-Isojasmonic acid CoA + Acetyl-CoA <=> CoA + 3-Oxo-OPC4-CoA (R07899, EC 2.3.1.16). Catalysed by acetyl-CoA acyltransferase: fadA.
* Pyruvate <=> Oxaloacetate. ATP + Pyruvate + HCO3- <=> ADP + Orthophosphate + Oxaloacetate (R00344, EC 6.4.1.1). Catalysed by pyruvate carboxylase: SAZ172_1053.
* 2-Oxoglutarate <=> L-Glutamate. L-Glutamate + NADP+ + H2O <=> 2-Oxoglutarate + Ammonia + NADPH + H+ (R00248, EC 1.4.1.13). Catalysed by glutamate synthase (NADPH) large chain: gltA (SAZ172_0473); glutamate synthase (NADPH) small chain: gltB (SAZ172_0474).
* D-Erythrose 4-phosphate + Glycerone phosphate <=> Sedoheptulose 1,7-bisphosphate. Sedoheptulose 1,7-bisphosphate <=> Glycerone phosphate + D-Erythrose 4-phosphate (R01829, EC 4.1.2.13). Catalysed by fructose-bisphosphate aldolase, class I: fda; fructose-bisphosphate aldolase, class II: SAZ172_2229.
* 5'-Methylthioadenosine <=> 5-Methylthio-D-ribose. 5'-Methylthioadenosine + H2O <=> Adenine + 5-Methylthio-D-ribose (R01401, EC 3.2.2.9). Catalysed by adenosylhomocysteine nucleosidase: pfs.
* 5'-Methylthioadenosine <=> S-Methyl-5-thio-D-ribose 1-phosphate. 5'-Methylthioadenosine + Orthophosphate <=> Adenine + S-Methyl-5-thio-D-ribose 1-phosphate (R01402, EC 2.4.2.28). Catalysed by purine-nucleoside/S-methyl-5'-thioadenosine phosphorylase / adenosine deaminase: SAZ172_1189.
* CTP + D-Ribitol 5-phosphate <=> CDP-ribitol. CTP + D-Ribitol 5-phosphate <=> Diphosphate + CDP-ribitol (R02921, EC 2.7.7.40). Catalysed by D-ribitol-5-phosphate cytidylyltransferase: ispD1 (SAZ172_0253), SAZ172_0258.
* Glutaryl-CoA <=> Crotonoyl-CoA. Glutaryl-CoA + Electron-transferring flavoprotein <=> Crotonoyl-CoA + Reduced electron-transferring flavoprotein + CO2 (R02488, EC 1.3.8.6). Catalysed by glutaryl-CoA dehydrogenase: fadD (SAZ172_0233).
* Hydroxypyruvate <=> D-Glycerate. D-Glycerate + NAD+ <=> Hydroxypyruvate + NADH + H+ (R01388, EC 1.1.1.26). Catalysed by glyoxylate reductase: SAZ172_0871.
* D-Glycerate <=> 2-Phospho-D-glycerate. D-Glycerate + ATP <=> 2-Phospho-D-glycerate + ADP (R08572, EC 2.7.1.165). Catalysed by glycerate 2-kinase: SAZ172_0752, SAZ172_2536.
* 2-Phosphoglycolate <=> Glycolate. 2-Phosphoglycolate + H2O <=> Glycolate + Orthophosphate (R01334, EC 3.1.3.18). Catalysed by phosphoglycolate phosphatase: SAZ172_0558, SAZ172_0574.
* Uridine <=> alpha-D-Ribose 1-phosphate. Uridine + Orthophosphate <=> Uracil + alpha-D-Ribose 1-phosphate (R01876, EC 2.4.2.2). Catalysed by pyrimidine-nucleoside phosphorylase: pyn (SAZ172_2240).
* Guanosine <=> alpha-D-Ribose 1-phosphate. Guanosine + Orthophosphate <=> Guanine + alpha-D-Ribose 1-phosphate (R02147, EC 2.4.2.1). Catalysed by purine-nucleoside phosphorylase: deoD1 (SAZ172_0146), deoD2 (SAZ172_2242); purine-nucleoside/S-methyl-5'-thioadenosine phosphorylase / adenosine deaminase: SAZ172_1189.
* Adenylyl-[sulfur-carrier protein] <=> Thiocarboxy-[sulfur-carrier protein]. [Enzyme]-S-sulfanylcysteine + Adenylyl-[sulfur-carrier protein] + Reduced acceptor <=> AMP + Thiocarboxy-[sulfur-carrier protein] + [Enzyme]-cysteine + Acceptor (R07461, EC 2.8.1.4). Catalysed by tRNA uracil 4-sulfurtransferase: SAZ172_1728.
* 4-Amino-5-hydroxymethyl-2-methylpyrimidine diphosphate + 2-(2-Carboxy-4-methylthiazol-5-yl)ethyl phosphate <=> Thiamin monophosphate. 4-Amino-5-hydroxymethyl-2-methylpyrimidine diphosphate + 2-(2-Carboxy-4-methylthiazol-5-yl)ethyl phosphate <=> Thiamin monophosphate + Diphosphate + CO2 (R10712, EC 2.5.1.3). Catalysed by thiamine-phosphate pyrophosphorylase: thiE.
* 2-Methoxy-6-all-trans-polyprenyl-1,4-benzoquinol <=> 5-Methoxy-2-methyl-3-(all-trans-polyprenyl)benzene-1,4-diol. S-Adenosyl-L-methionine + 2-Methoxy-6-all-trans-polyprenyl-1,4-benzoquinol <=> S-Adenosyl-L-homocysteine + 5-Methoxy-2-methyl-3-(all-trans-polyprenyl)benzene-1,4-diol (R09737, EC 2.1.1.201). Catalysed by demethylmenaquinone methyltransferase / 2-methoxy-6-polyprenyl-1,4-benzoquinol methylase: menH.
* Xylitol <=> D-Xylulose. Xylitol + NAD+ <=> D-Xylulose + NADH + H+ (R01896, EC 1.1.1.14). Catalysed by L-iditol 2-dehydrogenase: SAZ172_0250, SAZ172_0252.
* N-Succinyl-LL-2,6-diaminoheptanedioate <=> LL-2,6-Diaminoheptanedioate. N-Succinyl-LL-2,6-diaminoheptanedioate + H2O <=> Succinate + LL-2,6-Diaminoheptanedioate (R02734, EC 3.5.1.18). Catalysed by succinyl-diaminopimelate desuccinylase: SAZ172_1765, SAZ172_2021.
* 3-Oxoadipyl-CoA <=> Succinyl-CoA. Succinyl-CoA + Acetyl-CoA <=> CoA + 3-Oxoadipyl-CoA (R00829, EC 2.3.1.16). Catalysed by acetyl-CoA acyltransferase: fadA.
* 2,5-Diamino-6-(5-phospho-D-ribosylamino)pyrimidin-4(3H)-one <=> 2,5-Diamino-6-(5-phospho-D-ribitylamino)pyrimidin-4(3H)-one. 2,5-Diamino-6-(5-phospho-D-ribosylamino)pyrimidin-4(3H)-one + NADH + H+ <=> 2,5-Diamino-6-(5-phospho-D-ribitylamino)pyrimidin-4(3H)-one + NAD+ (R09375, EC 1.1.1.302). Catalysed by 2,5-diamino-6-(ribosylamino)-4(3H)-pyrimidinone 5'-phosphate reductase: SAZ172_2084.
* Nicotinate D-ribonucleotide <=> Deamino-NAD+. ATP + Nicotinate D-ribonucleotide <=> Diphosphate + Deamino-NAD+ (R03005, EC 2.7.7.18). Catalysed by nicotinate-nucleotide adenylyltransferase: SAZ172_1606.
* Deamino-NAD+ <=> NAD+. ATP + Deamino-NAD+ + Ammonia <=> AMP + Diphosphate + NAD+ (R00189, EC 6.3.1.5). Catalysed by NAD+ synthase: SAZ172_1925.
* L-Leucine <=> 4-Methyl-2-oxopentanoate. L-Leucine + 2-Oxoglutarate <=> 4-Methyl-2-oxopentanoate + L-Glutamate (R01090, EC 2.6.1.42). Catalysed by branched-chain amino acid aminotransferase: SAZ172_0556.
* 4-Methyl-2-oxopentanoate + Thiamin diphosphate <=> 3-Methyl-1-hydroxybutyl-ThPP + CO2 (R07601, EC 1.2.4.4). Catalysed by 2-oxoisovalerate dehydrogenase E1 component subunit alpha: bfmBAA (SAZ172_1532); 2-oxoisovalerate dehydrogenase E1 component subunit beta: bfmBAB (SAZ172_1531).
* 3-Methyl-1-hydroxybutyl-ThPP + Enzyme N6-(lipoyl)lysine <=> [Dihydrolipoyllysine-residue (2-methylpropanoyl)transferase] S-(3-methylbutanoyl)dihydrolipoyllysine + Thiamin diphosphate (R07602, EC 1.2.4.4). Catalysed by 2-oxoisovalerate dehydrogenase E1 component subunit alpha: bfmBAA; 2-oxoisovalerate dehydrogenase E1 component subunit beta: bfmBAB.
* [Dihydrolipoyllysine-residue (2-methylpropanoyl)transferase] S-(3-methylbutanoyl)dihydrolipoyllysine <=> 3-Methylbutanoyl-CoA + Enzyme N6-(dihydrolipoyl)lysine. 3-Methylbutanoyl-CoA + Enzyme N6-(dihydrolipoyl)lysine <=> CoA + [Dihydrolipoyllysine-residue (2-methylpropanoyl)transferase] S-(3-methylbutanoyl)dihydrolipoyllysine (R04097, EC 2.3.1.168). Catalysed by 2-oxoisovalerate dehydrogenase E2 component (dihydrolipoyl transacylase): bfmB (SAZ172_1530).
* D-Fructose 6-phosphate <=> D-Mannose 6-phosphate. D-Mannose 6-phosphate <=> D-Fructose 6-phosphate (R00772, EC 5.3.1.8). Catalysed by mannose-6-phosphate isomerase: SAZ172_2247, pmi (SAZ172_2761).
* 4-(Cytidine 5'-diphospho)-2-C-methyl-D-erythritol <=> 2-Phospho-4-(cytidine 5'-diphospho)-2-C-methyl-D-erythritol. 4-(Cytidine 5'-diphospho)-2-C-methyl-D-erythritol + ATP <=> 2-Phospho-4-(cytidine 5'-diphospho)-2-C-methyl-D-erythritol + ADP (R05634, EC 2.7.1.148). Catalysed by 4-diphosphocytidyl-2-C-methyl-D-erythritol kinase: ispE (SAZ172_0496).
* Anthraniloyl-CoA <=> 2-Methylquinolin-4-ol. Anthraniloyl-CoA + 2 Malonyl-CoA <=> 2-Methylquinolin-4-ol + 3 CO2 + 3 CoA (R12049, EC 2.3.1.-). Catalysed by acyl carrier protein: acpP (SAZ172_1236).
* Indoleglycerol phosphate <=> Indole. Indoleglycerol phosphate <=> Indole + D-Glyceraldehyde 3-phosphate (R02340, EC 4.2.1.20). Catalysed by tryptophan synthase alpha chain: trpA; tryptophan synthase beta chain: trpB.
* Nitric oxide <=> Nitrous oxide. 2 Nitric oxide + 2 Ferrocytochrome c + 2 H+ <=> Nitrous oxide + 2 Ferricytochrome c + H2O (R00294, EC 1.7.2.5). Catalysed by nitric oxide reductase subunit B: SAZ172_0267.
* Acetate <=> Acetyl-CoA. ATP + Acetate + CoA <=> AMP + Diphosphate + Acetyl-CoA (R00235, EC 6.2.1.1). Catalysed by acetyl-CoA synthetase: acsA (SAZ172_1746), SAZ172_2726.
* 5,10-Methylenetetrahydrofolate <=> 5-Methyltetrahydrofolate. 5-Methyltetrahydrofolate + NAD+ <=> 5,10-Methylenetetrahydrofolate + NADH + H+ (R07168, EC 1.5.1.54). Catalysed by methionine synthase / methylenetetrahydrofolate reductase (NADH): SAZ172_0359.
* Adenosine <=> Inosine. Adenosine + H2O <=> Inosine + Ammonia (R01560, EC 3.5.4.4). Catalysed by purine-nucleoside/S-methyl-5'-thioadenosine phosphorylase / adenosine deaminase: SAZ172_1189.
* Inosine <=> Hypoxanthine. Inosine + Orthophosphate <=> Hypoxanthine + alpha-D-Ribose 1-phosphate (R01863, EC 2.4.2.1). Catalysed by purine-nucleoside phosphorylase: deoD1, deoD2; purine-nucleoside/S-methyl-5'-thioadenosine phosphorylase / adenosine deaminase: SAZ172_1189.
* Thiamin monophosphate <=> Thiamine. Thiamin monophosphate + H2O <=> Thiamine + Orthophosphate (R02135, EC 3.1.3.1, 3.1.3.100). Catalysed by alkaline phosphatase: phoB; ribosome biogenesis GTPase / thiamine phosphate phosphatase: rsgA (SAZ172_1225).
* Thiamine <=> Thiamin diphosphate. ATP + Thiamine <=> AMP + Thiamin diphosphate (R00619, EC 2.7.6.2). Catalysed by thiamine pyrophosphokinase: thiN (SAZ172_1227).
* UDP-N-acetyl-alpha-D-glucosamine <=> UDP-2-acetamido-4-dehydro-2,6-dideoxyglucose. UDP-N-acetyl-alpha-D-glucosamine <=> UDP-2-acetamido-4-dehydro-2,6-dideoxyglucose + H2O (R10266, EC 4.2.1.135). Catalysed by UDP-N-acetylglucosamine 4,6-dehydratase: SAZ172_0162.
* 2-trans,6-trans-Farnesal <=> Farnesoic acid. 2-trans,6-trans-Farnesal + NAD+ + H2O <=> Farnesoic acid + NADH + H+ (R08146, EC 1.2.1.3). Catalysed by aldehyde dehydrogenase (NAD+): SAZ172_0177, SAZ172_2226.
* L-Threonine <=> 2-Oxobutanoate. L-Threonine <=> 2-Oxobutanoate + Ammonia (R00996, EC 4.3.1.19). Catalysed by threonine dehydratase: tdcB (SAZ172_1450), ilvA (SAZ172_2166).
* Pimelate <=> Pimeloyl-CoA. ATP + Pimelate + CoA <=> AMP + Diphosphate + Pimeloyl-CoA (R03209, EC 6.2.1.14). Catalysed by 6-carboxyhexanoate--CoA ligase: SAZ172_2528.
* 7,8-Dihydroneopterin 3'-triphosphate <=> 6-Pyruvoyltetrahydropterin. 7,8-Dihydroneopterin 3'-triphosphate <=> 6-Pyruvoyltetrahydropterin + Triphosphate (R04286, EC 4.2.3.12). Catalysed by 6-pyruvoyltetrahydropterin/6-carboxytetrahydropterin synthase: SAZ172_0722.
* Ammonia <=> L-Glutamine. ATP + L-Glutamate + Ammonia <=> ADP + Orthophosphate + L-Glutamine (R00253, EC 6.3.1.2). Catalysed by glutamine synthetase: glnA (SAZ172_1312).
* L-Arginine <=> L-Ornithine + Urea. L-Arginine + H2O <=> L-Ornithine + Urea (R00551, EC 3.5.3.1). Catalysed by arginase: rocF (SAZ172_2265).
* O-Phospho-L-homoserine <=> L-Threonine. O-Phospho-L-homoserine + H2O <=> L-Threonine + Orthophosphate (R01466, EC 4.2.3.1). Catalysed by threonine synthase: thrC (SAZ172_1342).
* Ascorbate <=> L-Ascorbate 6-phosphate. Protein N(pi)-phospho-L-histidine + Ascorbate <=> Protein histidine + L-Ascorbate 6-phosphate (R07671, EC 2.7.1.194). Catalysed by ascorbate PTS system EIIA or EIIAB component: SAZ172_0332; ascorbate PTS system EIIB component: SAZ172_0331; ascorbate PTS system EIIC component: SAZ172_0330.
* L-Serine <=> Pyruvate. L-Serine <=> Pyruvate + Ammonia (R00220, EC 4.3.1.17, 4.3.1.19). Catalysed by L-serine dehydratase: SAZ172_2628, SAZ172_2629; threonine dehydratase: tdcB, ilvA.
* 3-Aminopropanal <=> beta-Alanine. 3-Aminopropanal + NAD+ + H2O <=> beta-Alanine + NADH + H+ (R00904, EC 1.2.1.3). Catalysed by aldehyde dehydrogenase (NAD+): SAZ172_0177, SAZ172_2226.
* 8-Amino-7-(carboxyamino)nonanoate <=> Dethiobiotin. 8-Amino-7-(carboxyamino)nonanoate + ATP <=> Dethiobiotin + ADP + Orthophosphate (R12934, EC 6.3.3.3). Catalysed by dethiobiotin synthetase: bioD.
* Decaprenol phosphate + UDP-N-acetyl-D-glucosamine <=> GlcNAc-pyrophosphoryldecaprenol. UDP-N-acetyl-D-glucosamine + Decaprenol phosphate <=> UMP + GlcNAc-pyrophosphoryldecaprenol (R12075, EC 2.7.8.35). Catalysed by UDP-GlcNAc:undecaprenyl-phosphate/decaprenyl-phosphate GlcNAc-1-phosphate transferase: tarO (SAZ172_0757).
* S-Adenosyl-L-methionine <=> S-Adenosyl-L-homocysteine. S-Adenosyl-L-methionine + DNA cytosine <=> S-Adenosyl-L-homocysteine + 5-Methylcytosine in DNA (R04858, EC 2.1.1.37). Catalysed by DNA (cytosine-5)-methyltransferase 1: SAZ172_2067.
* 1D-myo-Inositol 3-phosphate <=> myo-Inositol. 1D-myo-Inositol 3-phosphate + H2O <=> myo-Inositol + Orthophosphate (R01187, EC 3.1.3.25). Catalysed by myo-inositol-1(or 4)-monophosphatase: SAZ172_1046, SAZ172_2411.
* N4-Acetylaminobutanal <=> 4-Acetamidobutanoate. N4-Acetylaminobutanal + NAD+ + H2O <=> 4-Acetamidobutanoate + NADH + H+ (R05050, EC 1.2.1.3). Catalysed by aldehyde dehydrogenase (NAD+): SAZ172_0177, SAZ172_2226.
* Sulfite <=> Hydrogen sulfide. Hydrogen sulfide + 3 NADP+ + 3 H2O <=> Sulfite + 3 NADPH + 3 H+ (R00858, EC 1.8.1.2). Catalysed by sulfite reductase (NADPH) flavoprotein alpha-component: cysJ (SAZ172_2738).
* 1-Acyl-sn-glycerol 3-phosphate <=> Phosphatidate. Phosphatidate + CoA <=> 1-Acyl-sn-glycerol 3-phosphate + Acyl-CoA (R02241, EC 2.3.1.51). Catalysed by 1-acyl-sn-glycerol-3-phosphate acyltransferase: SAZ172_1740.
* [Lipoyl-carrier protein E2]-N6-octanoyl-L-lysine <=> Enzyme N6-(dihydrolipoyl)lysine. [Lipoyl-carrier protein E2]-N6-octanoyl-L-lysine + [Fe-S] cluster scaffold protein carrying a [4Fe-4S]2+ cluster + 2 S-Adenosyl-L-methionine + 2 Reduced [2Fe-2S] ferredoxin + 8 H+ <=> Enzyme N6-(dihydrolipoyl)lysine + [Fe-S] cluster scaffold protein + 2 Hydrogen sulfide + 4 Fe2+ + 2 L-Methionine + 2 5'-Deoxyadenosine + 2 Oxidized [2Fe-2S] ferredoxin (R12423, EC 2.8.1.8). Catalysed by lipoyl synthase: lipA.
* 2,5-Dioxopentanoate <=> 2-Oxoglutarate. 2,5-Dioxopentanoate + NADP+ + H2O <=> 2-Oxoglutarate + NADPH + H+ (R00264, EC 1.2.1.3). Catalysed by aldehyde dehydrogenase (NAD+): SAZ172_0177, SAZ172_2226.
* 3-Phospho-D-glycerate <=> 3-Phosphonooxypyruvate. 3-Phospho-D-glycerate + NAD+ <=> 3-Phosphonooxypyruvate + NADH + H+ (R01513, EC 1.1.1.95). Catalysed by D-3-phosphoglycerate dehydrogenase / 2-oxoglutarate reductase: SAZ172_1737.
* 4-Aminobutanoate <=> Succinate semialdehyde. 4-Aminobutanoate + 2-Oxoglutarate <=> Succinate semialdehyde + L-Glutamate (R01648, EC 2.6.1.19). Catalysed by 4-aminobutyrate aminotransferase: SAZ172_2722.
* Phosphatidate <=> CDP-diacylglycerol. CTP + Phosphatidate <=> Diphosphate + CDP-diacylglycerol (R01799, EC 2.7.7.41). Catalysed by phosphatidate cytidylyltransferase: SAZ172_1265.
* L-Arogenate <=> L-Phenylalanine. L-Arogenate <=> L-Phenylalanine + H2O + CO2 (R00691, EC 4.2.1.51). Catalysed by prephenate dehydratase: SAZ172_1928.
* L-Glutamate 5-semialdehyde <=> L-Glutamate. L-Glutamate 5-semialdehyde + NADP+ + H2O <=> L-Glutamate + NADPH + H+ (R13148, EC 1.2.1.88). Catalysed by 1-pyrroline-5-carboxylate dehydrogenase: SAZ172_2654.
* Nitrate <=> Nitrite. Nitrate + Hydroquinone <=> Nitrite + Quinone + H2O (R09497, EC 1.7.5.1). Catalysed by nitrate reductase / nitrite oxidoreductase, alpha subunit: narG; nitrate reductase / nitrite oxidoreductase, beta subunit: narH; nitrate reductase gamma subunit: narI.
* D-Glucose 1-phosphate <=> D-Glucose 6-phosphate (R08639, EC 5.4.2.2). Catalysed by phosphoglucomutase: SAZ172_2588.
* Hexadecanoic acid <=> Palmitoyl-CoA. ATP + Hexadecanoic acid + CoA <=> AMP + Palmitoyl-CoA + Diphosphate (R01280, EC 6.2.1.3). Catalysed by long-chain-fatty-acid---CoA ligase: fadE (SAZ172_0234).
* D-Ribose 5-phosphate <=> 5-Phospho-alpha-D-ribose 1-diphosphate. ATP + D-Ribose 5-phosphate <=> AMP + 5-Phospho-alpha-D-ribose 1-diphosphate (R01049, EC 2.7.6.1). Catalysed by ribose-phosphate pyrophosphokinase: prs (SAZ172_0502).
* D-Ribose 5-phosphate + D-Glyceraldehyde 3-phosphate + L-Glutamine <=> Pyridoxal phosphate. D-Ribose 5-phosphate + D-Glyceraldehyde 3-phosphate + L-Glutamine <=> Pyridoxal phosphate + L-Glutamate + 3 H2O + Orthophosphate (R10089, EC 4.3.3.6). Catalysed by pyridoxal 5'-phosphate synthase pdxS subunit: SAZ172_0521; pyridoxal 5'-phosphate synthase pdxT subunit: SAZ172_0522.
* 2-Oxoadipate <=> Glutaryl-CoA. 2-Oxoadipate + CoA + NAD+ <=> Glutaryl-CoA + CO2 + NADH + H+ (R01933, EC 1.2.1.-). Catalysed by dihydrolipoyl dehydrogenase: pdhD, bfmBC; 2-oxoglutarate dehydrogenase E2 component (dihydrolipoamide succinyltransferase): odhB.
* Malonyl-[acyl-carrier protein] + Hexadecanoyl-[acp] <=> 3-Oxostearoyl-[acp]. Hexadecanoyl-[acp] + Malonyl-[acyl-carrier protein] <=> 3-Oxostearoyl-[acp] + Acyl-carrier protein + CO2 (R07762, EC 2.3.1.179). Catalysed by 3-oxoacyl-[acyl-carrier-protein] synthase II: fabF.
* 3-Oxostearoyl-[acp] <=> (3R)-3-Hydroxyoctadecanoyl-[acyl-carrier protein]. 3-Oxostearoyl-[acp] + NADPH + H+ <=> (3R)-3-Hydroxyoctadecanoyl-[acyl-carrier protein] + NADP+ (R07763, EC 1.1.1.100). Catalysed by 3-oxoacyl-[acyl-carrier protein] reductase: fabG, SAZ172_1284.
* (3R)-3-Hydroxyoctadecanoyl-[acyl-carrier protein] <=> (2E)-Octadecenoyl-[acp]. (3R)-3-Hydroxyoctadecanoyl-[acyl-carrier protein] <=> (2E)-Octadecenoyl-[acp] + H2O (R07764, EC 2.3.1.-, 4.2.1.-). Catalysed by 3-hydroxyacyl-[acyl-carrier-protein] dehydratase: fabZ.
* (2E)-Octadecenoyl-[acp] <=> Octadecanoyl-[acyl-carrier protein]. (2E)-Octadecenoyl-[acp] + NADH + H+ <=> Octadecanoyl-[acyl-carrier protein] + NAD+ (R07765, EC 1.3.1.9). Catalysed by enoyl-[acyl-carrier protein] reductase I: fabI.
* Octanoic acid <=> [Lipoyl-carrier protein E2]-N6-octanoyl-L-lysine. ATP + Octanoic acid + Lipoyl-carrier protein E2 <=> [Lipoyl-carrier protein E2]-N6-octanoyl-L-lysine + AMP + Diphosphate (R12429, EC 6.3.1.20). Catalysed by lipoate---protein ligase: SAZ172_0328, SAZ172_0968.
* Retinol <=> Retinal. Retinol + NAD+ <=> Retinal + NADH + H+ (R02124, EC 1.1.1.1). Catalysed by alcohol dehydrogenase, propanol-preferring: adhA (SAZ172_0619).
* CoA <=> Acyl-carrier protein. CoA + Apo-[acyl-carrier protein] <=> Adenosine 3',5'-bisphosphate + Acyl-carrier protein (R01625, EC 2.7.8.7). Catalysed by holo-[acyl-carrier protein] synthase: acpS (SAZ172_2176).
* 3-Oxopropanoate <=> beta-Alanine. beta-Alanine + 2-Oxoglutarate <=> 3-Oxopropanoate + L-Glutamate (R00908, EC 2.6.1.19). Catalysed by 4-aminobutyrate aminotransferase: SAZ172_2722.
* Propanoyl-CoA <=> Propanoyl phosphate. Propanoyl-CoA + Orthophosphate <=> Propanoyl phosphate + CoA (R00921, EC 2.3.1.8). Catalysed by phosphate acetyltransferase: pta.
* Propanoyl-CoA <=> 2-Methylacetoacetyl-CoA. Propanoyl-CoA + Acetyl-CoA <=> CoA + 2-Methylacetoacetyl-CoA (R00927, EC 2.3.1.16). Catalysed by acetyl-CoA acyltransferase: fadA.
* Propanoyl-CoA <=> Enzyme N6-(S-propyldihydrolipoyl)lysine. Propanoyl-CoA + Enzyme N6-(dihydrolipoyl)lysine <=> CoA + Enzyme N6-(S-propyldihydrolipoyl)lysine (R10998, EC 2.3.1.168). Catalysed by 2-oxoisovalerate dehydrogenase E2 component (dihydrolipoyl transacylase): bfmB.
* L-Glutamate <=> L-Glutamine. L-Glutamine + H2O <=> L-Glutamate + Ammonia (R00256, EC 3.5.1.2, 6.3.5.5). Catalysed by carbamoyl-phosphate synthase large subunit: pyrAB; carbamoyl-phosphate synthase small subunit: pyrAA; phosphoribosylformylglycinamidine synthase subunit PurQ / glutaminase: purQ.
* 2-Oxoglutaramate <=> 2-Oxoglutarate. 2-Oxoglutaramate + H2O <=> 2-Oxoglutarate + Ammonia (R00269, EC 3.5.1.3). Catalysed by omega-amidase: SAZ172_2034.
* L-Glutamate <=> D-Glutamate (R00260, EC 5.1.1.3). Catalysed by glutamate racemase: murI (SAZ172_1149).
* 2-Oxoglutarate <=> L-Glutamate. 2 L-Glutamate + NADP+ <=> L-Glutamine + 2-Oxoglutarate + NADPH + H+ (R00114, EC 1.4.1.13). Catalysed by glutamate synthase (NADPH) large chain: gltA; glutamate synthase (NADPH) small chain: gltB.
* L-Glutamate <=> (S)-1-Pyrroline-5-carboxylate. (S)-1-Pyrroline-5-carboxylate + NAD+ + 2 H2O <=> L-Glutamate + NADH + H+ (R00707, EC 1.2.1.88). Catalysed by 1-pyrroline-5-carboxylate dehydrogenase: SAZ172_2654.
* 2-Oxoglutarate <=> L-Glutamate. L-Glutamate + NAD+ + H2O <=> 2-Oxoglutarate + Ammonia + NADH + H+ (R00243, EC 1.4.1.2). Catalysed by glutamate dehydrogenase: SAZ172_0899.
* L-erythro-4-Hydroxyglutamate <=> L-1-Pyrroline-3-hydroxy-5-carboxylate. L-1-Pyrroline-3-hydroxy-5-carboxylate + NAD+ + 2 H2O <=> L-erythro-4-Hydroxyglutamate + NADH + H+ (R04444, EC 1.2.1.88). Catalysed by 1-pyrroline-5-carboxylate dehydrogenase: SAZ172_2654.
* L-erythro-4-Hydroxyglutamate <=> L-1-Pyrroline-3-hydroxy-5-carboxylate. L-1-Pyrroline-3-hydroxy-5-carboxylate + NADP+ + 2 H2O <=> L-erythro-4-Hydroxyglutamate + NADPH + H+ (R04445, EC 1.2.1.88). Catalysed by 1-pyrroline-5-carboxylate dehydrogenase: SAZ172_2654.
* L-erythro-4-Hydroxyglutamate <=> L-4-Hydroxyglutamate semialdehyde. L-erythro-4-Hydroxyglutamate + NADH + H+ <=> L-4-Hydroxyglutamate semialdehyde + NAD+ + H2O (R05051, EC 1.2.1.88). Catalysed by 1-pyrroline-5-carboxylate dehydrogenase: SAZ172_2654.
* (4R)-4-Hydroxy-2-oxoglutarate <=> L-erythro-4-Hydroxyglutamate. D-Aspartate + (4R)-4-Hydroxy-2-oxoglutarate <=> Oxaloacetate + L-erythro-4-Hydroxyglutamate (R05053, EC 2.6.1.21). Catalysed by D-alanine transaminase: dat (SAZ172_1764).
* Pyridoxine <=> Pyridoxine phosphate. ATP + Pyridoxine <=> ADP + Pyridoxine phosphate (R01909, EC 2.7.1.35). Catalysed by pyridoxine kinase: thiD1 (SAZ172_0582).
* Glycine <=> L-2-Amino-3-oxobutanoic acid. Acetyl-CoA + Glycine <=> CoA + L-2-Amino-3-oxobutanoic acid (R00371, EC 2.3.1.29). Catalysed by glycine C-acetyltransferase: kbl (SAZ172_0552).
* Glycine <=> L-Threonine. L-Threonine <=> Glycine + Acetaldehyde (R00751, EC 4.1.2.48). Catalysed by threonine aldolase: SAZ172_1329.
* Ammonia <=> Carbamoyl phosphate. ATP + Ammonia + HCO3- <=> ADP + Carbamoyl phosphate + H2O (R00150, EC 2.7.2.2). Catalysed by carbamate kinase: SAZ172_1170, arcC (SAZ172_2751).
* Acetate <=> Acetyl adenylate. ATP + Acetate <=> Diphosphate + Acetyl adenylate (R00316, EC 6.2.1.1). Catalysed by acetyl-CoA synthetase: acsA, SAZ172_2726.
* Acetyl adenylate <=> Acetyl-CoA. Acetyl adenylate + CoA <=> AMP + Acetyl-CoA (R00236, EC 6.2.1.1). Catalysed by acetyl-CoA synthetase: acsA, SAZ172_2726.
* Acetaldehyde <=> Acetate. Acetaldehyde + NAD+ + H2O <=> Acetate + NADH + H+ (R00710, EC 1.2.1.3). Catalysed by aldehyde dehydrogenase (NAD+): SAZ172_0177, SAZ172_2226.
* (S)-Lactate <=> Lactoyl-CoA. Lactoyl-CoA + Propanoate <=> (S)-Lactate + Propanoyl-CoA (R01449, EC 2.8.3.1). Catalysed by propionate CoA-transferase: SAZ172_0235.
* (R)-Lactate <=> Methylglyoxal. (R)-Lactate <=> Methylglyoxal + H2O (R09796, EC 4.2.1.130). Catalysed by D-lactate dehydratase / protein deglycase: SAZ172_0553.
* Pyruvate <=> Acetyl phosphate. Pyruvate + Orthophosphate + Oxygen <=> Acetyl phosphate + Hydrogen peroxide + CO2 (R00207, EC 1.2.3.3). Catalysed by pyruvate oxidase: cidC (SAZ172_2636).
* Acetyl phosphate <=> Acetate. Acetyl phosphate + H2O <=> Acetate + Orthophosphate (R00317, EC 3.6.1.7). Catalysed by acylphosphatase: SAZ172_1414.
* Pyruvate <=> Acetyl-CoA. Acetyl-CoA + Formate <=> CoA + Pyruvate (R00212, EC 2.3.1.54). Catalysed by formate C-acetyltransferase: SAZ172_0225.
* Pyruvate <=> (S)-Lactate. (S)-Lactate + NAD+ <=> Pyruvate + NADH + H+ (R00703, EC 1.1.1.27). Catalysed by L-lactate dehydrogenase: ldh1 (SAZ172_0242), ldh2 (SAZ172_2720).
* Pyruvate <=> (R)-Lactate. (R)-Lactate + NAD+ <=> Pyruvate + NADH + H+ (R00704, EC 1.1.1.28). Catalysed by D-lactate dehydrogenase: ddh (SAZ172_2622), SAZ172_2659.
* Pyruvate <=> L-Cysteine. L-Cysteine + H2O <=> Hydrogen sulfide + Pyruvate + Ammonia (R00782, EC 4.4.1.1, 4.4.1.13). Catalysed by cysteine-S-conjugate beta-lyase: SAZ172_0360; cystathionine gamma-lyase / homocysteine desulfhydrase: SAZ172_0462.
* L-Cystine <=> Thiocysteine. L-Cystine + H2O <=> Pyruvate + Ammonia + Thiocysteine (R02408, EC 4.4.1.1, 4.4.1.13). Catalysed by cysteine-S-conjugate beta-lyase: SAZ172_0360; cystathionine gamma-lyase / homocysteine desulfhydrase: SAZ172_0462.
* Pyruvate <=> D-Alanine. D-Alanine + 2-Oxoglutarate <=> Pyruvate + D-Glutamate (R01148, EC 2.6.1.21). Catalysed by D-alanine transaminase: dat.
* D-Alanine <=> D-Alanyl-D-alanine. ATP + 2 D-Alanine <=> ADP + Orthophosphate + D-Alanyl-D-alanine (R01150, EC 6.3.2.4). Catalysed by D-alanine-D-alanine ligase: SAZ172_2187.
* D-Alanine <=> O-D-Alanyl-poly(ribitol phosphate). ATP + D-Alanine + Poly(ribitol phosphate) <=> AMP + Diphosphate + O-D-Alanyl-poly(ribitol phosphate) (R02718, EC 6.1.1.13). Catalysed by D-alanine--poly(phosphoribitol) ligase subunit 1: dltA (SAZ172_0873); D-alanine--poly(phosphoribitol) ligase subunit 2: dltC (SAZ172_0875).
* Pyruvate <=> D-Alanine. D-Amino acid + Pyruvate <=> 2-Oxo acid + D-Alanine (R01344, EC 2.6.1.21). Catalysed by D-alanine transaminase: dat.
* L-Cysteine + [Enzyme]-cysteine <=> [Enzyme]-S-sulfanylcysteine. [Enzyme]-cysteine + L-Cysteine <=> [Enzyme]-S-sulfanylcysteine + L-Alanine (R07460, EC 2.8.1.7). Catalysed by cysteine desulfurase: SAZ172_1635, SAZ172_1729.
* Phosphoenolpyruvate <=> Pyruvate. Nucleoside triphosphate + Pyruvate <=> NDP + Phosphoenolpyruvate (R02320, EC 2.7.1.40). Catalysed by pyruvate kinase: pyk.
* Glyoxylate <=> Glycolate. Glycolate + NAD+ <=> Glyoxylate + NADH + H+ (R00717, EC 1.1.1.26). Catalysed by glyoxylate reductase: SAZ172_0871.
* 2-Oxoglutarate <=> Succinyl-CoA. 2-Oxoglutarate + CoA + NAD+ <=> Succinyl-CoA + CO2 + NADH + H+ (R08549, EC 1.2.1.105). Catalysed by 2-oxoglutarate dehydrogenase E1 component: odhA; dihydrolipoyl dehydrogenase: pdhD, bfmBC; 2-oxoglutarate dehydrogenase E2 component (dihydrolipoamide succinyltransferase): odhB.
* D-Glutamate <=> D-Glutamine. D-Glutamine + H2O <=> D-Glutamate + Ammonia (R01579, EC 3.5.1.2). Catalysed by phosphoribosylformylglycinamidine synthase subunit PurQ / glutaminase: purQ.
